modelGb1_bin17 (Angione-Lab/XTREAM-WP2-metabolic-modelling): Glycerophospholipid metabolism
Organism: an organism or community that the file does not name
13 reactions and 1 gene.
The model file names no subsystems; reactions are grouped by the subsystem or pathway that their identifiers have in BiGG, VMH, KEGG or MetaCyc, so a group may be only a fragment of its pathway.

1. 2-acyl-glycerophospho-ethanolamine acyltransferase (n-C14:0)
   2-Acyl-sn-glycero-3-phosphoethanolamine (n-C14:0) + ATP + Tetradecanoate (n-C14:0) -> AMP + Phosphatidylethanolamine (ditetradecanoyl, n-C14:0) + Diphosphate  (cytosol)
   MetaNetX MNXR94758

2. 2-acyl-glycerophospho-ethanolamine acyltransferase (n-C16:0), EC 2.3.1.40
   2-Acyl-sn-glycero-3-phosphoethanolamine (n-C16:0) + ATP + Hexadecanoate (n-C16:0) -> AMP + Phosphatidylethanolamine (dihexadecanoyl, n-C16:0) + Diphosphate  (cytosol)
   MetaNetX MNXR94760

3. 2-acyl-glycerophospho-glycerol acyltransferase (n-C12:0)
   2-Acyl-sn-glycero-3-phosphoglycerol (n-C12:0) + ATP + Dodecanoate (n-C12:0) -> AMP + Phosphatidylglycerol (didodecanoyl, n-C12:0) + Diphosphate  (cytosol)
   MetaNetX MNXR94771

4. 2-acyl-glycerophospho-glycerol acyltransferase (n-C18:1)
   2-Acyl-sn-glycero-3-phosphoglycerol (n-C18:1) + ATP + Octadecenoate (n-C18:1) -> AMP + Phosphatidylglycerol (dioctadec-11-enoyl, n-C18:1) + Diphosphate  (cytosol)
   MetaNetX MNXR94777

5. Glycerophosphodiester phosphodiesterase (Glycerophosphoglycerol), EC 3.1.4.46
   Glycerophosphoglycerol + H2O -> Glycerol 3-phosphate + Glycerol + H+  (cytosol)
   MetaNetX MNXR100413

6. Glycerol-3-phosphate acyltransferase (C16:1), EC 2.3.1.15
   Glycerol 3-phosphate + Cis-hexadec-9-enoyl-[acyl-carrier protein] (n-C16:1) -> 1-hexadec-9-enoyl-sn-glycerol 3-phosphate + Acyl carrier protein  (cytosol)
   Genes: NODE_478_length_26956_cov_12_112933
   MetaNetX MNXR99859

7. 1-hexadec-7-enoyl-sn-glycerol 3-phosphate O-acyltransferase (n-C16:1), EC 2.3.1.51
   1-hexadec-9-enoyl-sn-glycerol 3-phosphate + Cis-hexadec-9-enoyl-[acyl-carrier protein] (n-C16:1) -> Acyl carrier protein + 1,2-dihexadec-9-enoyl-sn-glycerol 3-phosphate  (cytosol)
   MetaNetX MNXR95564

8. Phospholipase A1 (phosphatidylethanolamine, n-C14:0) (periplasm)
   H2O + Phosphatidylethanolamine (ditetradecanoyl, n-C14:0) -> 2-Acyl-sn-glycero-3-phosphoethanolamine (n-C14:0) + H+ + Tetradecanoate (n-C14:0)  (periplasm)
   MetaNetX MNXR102975

9. Phospholipase A1 (phosphatidylethanolamine, n-C16:0) (periplasm), EC 3.1.1.32
   H2O + Phosphatidylethanolamine (dihexadecanoyl, n-C16:0) -> 2-Acyl-sn-glycero-3-phosphoethanolamine (n-C16:0) + H+ + Hexadecanoate (n-C16:0)  (periplasm)
   MetaNetX MNXR102977

10. Phospholipase A1 (phosphatidylglycerol, n-C12:0) (periplasm)
   H2O + Phosphatidylglycerol (didodecanoyl, n-C12:0) -> 2-Acyl-sn-glycero-3-phosphoglycerol (n-C12:0) + Dodecanoate (n-C12:0) + H+  (periplasm)
   MetaNetX MNXR102981

11. Phospholipase A1 (phosphatidylglycerol, n-C18:1) (periplasm)
   H2O + Phosphatidylglycerol (dioctadec-11-enoyl, n-C18:1) -> 2-Acyl-sn-glycero-3-phosphoglycerol (n-C18:1) + H+ + Octadecenoate (n-C18:1)  (periplasm)
   MetaNetX MNXR102987

12. Phospholipase A2 (phosphatidate, n-C16:1) (periplasm)
   H2O + 1,2-dihexadec-9-enoyl-sn-glycerol 3-phosphate -> 1-hexadec-9-enoyl-sn-glycerol 3-phosphate + H+ + Hexadecenoate (n-C16:1)  (periplasm)
   MetaNetX MNXR102993

13. Lysophospholipase L1 (2-acylglycerophosphotidate, n-C16:1) (periplasm)
   1-hexadec-9-enoyl-sn-glycerol 3-phosphate + H2O -> Glycerol 3-phosphate + H+ + Hexadecenoate (n-C16:1)  (periplasm)
   MetaNetX MNXR101145